Pathway: Metabolic pathways - Rhodococcus sp. JVH1 (part 7 of 9)
KEGG pathway rhoj01100
Organism: Rhodococcus sp. JVH1 (Prokaryotes > Bacteria > Actinomycetota > Rhodococcus)
Derived from the reference map by orthology, which does not show that the pathway is active here.
Only part of this genome's gene assignments is listed here.

Further reactions:
* (S)-Methylmalonate semialdehyde <=> Methylmalonate. (S)-Methylmalonate semialdehyde + NAD+ + H2O <=> Methylmalonate + NADH + H+ (R03869, EC 1.2.1.3). Catalysed by aldehyde dehydrogenase (NAD+): JVH1_10395.
* (S)-Methylmalonate semialdehyde <=> L-3-Aminoisobutanoate. L-3-Aminoisobutanoate + 2-Oxoglutarate <=> (S)-Methylmalonate semialdehyde + L-Glutamate (R04188, EC 2.6.1.22). Catalysed by 4-aminobutyrate aminotransferase / (S)-3-amino-2-methylpropionate transaminase / 5-aminovalerate transaminase: gabT.
* 2-Methylpropanoyl-CoA <=> [Dihydrolipoyllysine-residue (2-methylpropanoyl)transferase] S-(2-methylpropanoyl)dihydrolipoyllysine. 2-Methylpropanoyl-CoA + Enzyme N6-(dihydrolipoyl)lysine <=> CoA + [Dihydrolipoyllysine-residue (2-methylpropanoyl)transferase] S-(2-methylpropanoyl)dihydrolipoyllysine (R02662, EC 2.3.1.168). Catalysed by 2-oxoisovalerate dehydrogenase E2 component (dihydrolipoyl transacylase): JVH1_29450.
* Phenylpyruvate <=> 2-Hydroxyphenylacetate. Phenylpyruvate + Oxygen <=> 2-Hydroxyphenylacetate + CO2 (R01372, EC 1.13.11.27). Catalysed by 4-hydroxyphenylpyruvate dioxygenase: hppD.
* 2-Phenylacetamide <=> Phenylacetic acid. 2-Phenylacetamide + H2O <=> Phenylacetic acid + Ammonia (R02540, EC 3.5.1.4). Catalysed by amidase: JVH1_06190, JVH1_19545.
* Phenylacetic acid <=> Phenylacetaldehyde. Phenylacetaldehyde + NAD+ + H2O <=> Phenylacetic acid + NADH + H+ (R02536, EC 1.2.1.5). Catalysed by aldehyde dehydrogenase (NAD(P)+): JVH1_28700.
* Phenylacetic acid <=> Phenylacetaldehyde. Phenylacetaldehyde + NADP+ + H2O <=> Phenylacetic acid + NADPH + H+ (R02537, EC 1.2.1.5). Catalysed by aldehyde dehydrogenase (NAD(P)+): JVH1_28700.
* 2,5-Dihydroxybenzoate <=> Maleylpyruvate. 2,5-Dihydroxybenzoate + Oxygen <=> Maleylpyruvate (R02656, EC 1.13.11.4). Catalysed by gentisate 1,2-dioxygenase: JVH1_20090.
* L-Phenylalanine <=> 2-Phenylacetamide. L-Phenylalanine + Oxygen <=> 2-Phenylacetamide + CO2 (R00698, EC 1.11.1.21). Catalysed by catalase-peroxidase: katG (JVH1_09920).
* 4-Hydroxyphenylacetaldehyde <=> 4-Hydroxyphenylacetate. 4-Hydroxyphenylacetaldehyde + NAD+ + H2O <=> 4-Hydroxyphenylacetate + NADH + H+ (R02695, EC 1.2.1.5). Catalysed by aldehyde dehydrogenase (NAD(P)+): JVH1_28700.
* 4-Hydroxyphenylacetate <=> 3,4-Dihydroxyphenylacetate. 4-Hydroxyphenylacetate + Oxygen + NADH + H+ <=> 3,4-Dihydroxyphenylacetate + NAD+ + H2O (R02698, EC 1.14.14.9). Catalysed by flavin reductase (NADH): hpaC.
* 4-Hydroxyphenylacetaldehyde <=> 4-Hydroxyphenylacetate. 4-Hydroxyphenylacetaldehyde + NADP+ + H2O <=> 4-Hydroxyphenylacetate + NADPH + H+ (R02697, EC 1.2.1.5). Catalysed by aldehyde dehydrogenase (NAD(P)+): JVH1_28700.
* Mandelonitrile <=> Prunasin. Prunasin + H2O <=> Mandelonitrile + D-Glucose (R02558, EC 3.2.1.21). Catalysed by beta-glucosidase: JVH1_22260; beta-glucosidase: JVH1_32565.
* Prunasin <=> Amygdalin. Prunasin + D-Glucose <=> Amygdalin + H2O (R02985, EC 3.2.1.21). Catalysed by beta-glucosidase: JVH1_22260; beta-glucosidase: JVH1_32565.
* Quercetin <=> Isoquercitrin. Isoquercitrin + H2O <=> Quercetin + beta-D-Glucose (R13065, EC 3.2.1.21). Catalysed by beta-glucosidase: JVH1_22260; beta-glucosidase: JVH1_32565.
* 4-Coumaryl alcohol <=> p-Hydroxyphenyl lignin (R04007, EC 1.11.1.21). Catalysed by catalase-peroxidase: katG.
* Coniferyl alcohol <=> Guaiacyl lignin (R02596, EC 1.11.1.21). Catalysed by catalase-peroxidase: katG.
* Sinapyl alcohol <=> Syringyl lignin (R03919, EC 1.11.1.21). Catalysed by catalase-peroxidase: katG.
* Itaconate <=> Itaconyl-CoA. ATP + Itaconate + CoA <=> ADP + Orthophosphate + Itaconyl-CoA (R02404, EC 6.2.1.5). Catalysed by succinyl-CoA synthetase alpha subunit: sucD; succinyl-CoA synthetase beta subunit: sucC.
* Itaconate <=> Itaconyl-CoA. Succinyl-CoA + Itaconate <=> Succinate + Itaconyl-CoA (R02407, EC 2.8.3.-). Catalysed by itaconate CoA-transferase: JVH1_20250, JVH1_25870.
* 2-Deoxy-5-keto-D-gluconic acid 6-phosphate <=> 2-Deoxy-5-keto-D-gluconic acid. 2-Deoxy-5-keto-D-gluconic acid + ATP <=> 2-Deoxy-5-keto-D-gluconic acid 6-phosphate + ADP (R05661, EC 2.7.1.92). Catalysed by 5-dehydro-2-deoxygluconokinase: iolC (JVH1_30595).
* D-Fructose 6-phosphate <=> D-Fructose 1,6-bisphosphate. Diphosphate + D-Fructose 6-phosphate <=> Orthophosphate + D-Fructose 1,6-bisphosphate (R00764, EC 2.7.1.90). Catalysed by ATP-dependent phosphofructokinase / diphosphate-dependent phosphofructokinase: JVH1_03900.
* GTP <=> GMP. GTP + H2O <=> GMP + Diphosphate (R00426, EC 3.6.1.9). Catalysed by nucleoside triphosphate diphosphatase: JVH1_07575.
* GTP <=> Guanosine 3'-diphosphate 5'-triphosphate. ATP + GTP <=> AMP + Guanosine 3'-diphosphate 5'-triphosphate (R00429, EC 2.7.6.5). Catalysed by GTP diphosphokinase / guanosine-3',5'-bis(diphosphate) 3'-diphosphatase: JVH1_01475.
* Guanosine 3',5'-bis(diphosphate) <=> GDP. Guanosine 3',5'-bis(diphosphate) + H2O <=> GDP + Diphosphate (R00336, EC 3.1.7.2). Catalysed by GTP diphosphokinase / guanosine-3',5'-bis(diphosphate) 3'-diphosphatase: JVH1_01475.
* GDP <=> GTP. GTP + Pyruvate <=> GDP + Phosphoenolpyruvate (R00430, EC 2.7.1.40). Catalysed by pyruvate kinase: pyk.
* Guanosine <=> Guanine. Guanosine + H2O <=> Guanine + D-Ribose (R01677, EC 3.2.2.1). Catalysed by purine nucleosidase: JVH1_00315.
* Guanine <=> GMP. GMP + Diphosphate <=> Guanine + 5-Phospho-alpha-D-ribose 1-diphosphate (R01229, EC 2.4.2.8). Catalysed by hypoxanthine phosphoribosyltransferase: hpt (JVH1_14310).
* Xanthosine <=> Xanthine. Xanthosine + H2O <=> Xanthine + D-Ribose (R02143, EC 3.2.2.1). Catalysed by purine nucleosidase: JVH1_00315.
* Xanthine <=> Xanthosine 5'-phosphate. Xanthosine 5'-phosphate + Diphosphate <=> Xanthine + 5-Phospho-alpha-D-ribose 1-diphosphate (R02142, EC 2.4.2.8). Catalysed by hypoxanthine phosphoribosyltransferase: hpt.
* Xanthosine 5'-phosphate <=> Xanthosine. Xanthosine 5'-phosphate + H2O <=> Xanthosine + Orthophosphate (R02719, EC 3.1.3.5). Catalysed by 5'-nucleotidase: JVH1_15830; 5'-nucleotidase: JVH1_26120; 5'/3'-nucleotidase: surE.
* Xanthosine <=> Xanthine. Xanthosine + Orthophosphate <=> Xanthine + alpha-D-Ribose 1-phosphate (R02297, EC 2.4.2.1). Catalysed by purine-nucleoside phosphorylase: JVH1_05035.
* dGTP <=> dGMP. dGTP + H2O <=> dGMP + Diphosphate (R01855, EC 3.6.1.-). Catalysed by XTP/dITP diphosphohydrolase: rdgB (JVH1_30195).
* dGTP <=> Deoxyguanosine. dGTP + H2O <=> Deoxyguanosine + Triphosphate (R01856, EC 3.1.5.1). Catalysed by dGTPase: JVH1_31280.
* Deoxyguanosine <=> dGMP. dGMP + H2O <=> Deoxyguanosine + Orthophosphate (R01968, EC 3.1.3.5). Catalysed by 5'-nucleotidase: JVH1_15830; 5'-nucleotidase: JVH1_26120; 5'/3'-nucleotidase: surE.
* Deoxyguanosine <=> Guanine. Deoxyguanosine + Orthophosphate <=> Guanine + 2-Deoxy-D-ribose 1-phosphate (R01969, EC 2.4.2.1). Catalysed by purine-nucleoside phosphorylase: JVH1_05035.
* Dihydrofolate <=> Folate. Dihydrofolate + NAD+ <=> Folate + NADH + H+ (R02235, EC 1.5.1.3). Catalysed by dihydrofolate reductase: JVH1_26040.
* Folate <=> Tetrahydrofolate. Tetrahydrofolate + 2 NAD+ <=> Folate + 2 NADH + 2 H+ (R00937, EC 1.5.1.3). Catalysed by dihydrofolate reductase: JVH1_26040.
* Tetrahydrofolate <=> 10-Formyltetrahydrofolate. 10-Formyltetrahydrofolate + H2O <=> Formate + Tetrahydrofolate (R00944, EC 3.5.1.10). Catalysed by formyltetrahydrofolate deformylase: purU (JVH1_26795), purU (JVH1_28245).
* Folinic acid <=> 5,10-Methenyltetrahydrofolate. ATP + Folinic acid + H+ <=> ADP + Orthophosphate + 5,10-Methenyltetrahydrofolate (R02301, EC 6.3.3.2). Catalysed by 5-formyltetrahydrofolate cyclo-ligase: JVH1_08165.
* Tetrahydrofolate <=> 5,10-Methenyltetrahydrofolate. 5'-Phosphoribosylglycinamide + 5,10-Methenyltetrahydrofolate + H2O <=> 5'-Phosphoribosyl-N-formylglycinamide + Tetrahydrofolate (R04326, EC 2.1.2.2). Catalysed by phosphoribosylglycinamide formyltransferase 1: purN.
* Folate <=> Tetrahydrofolate. Tetrahydrofolate + 2 NADP+ <=> Folate + 2 NADPH + 2 H+ (R00940, EC 1.5.1.3). Catalysed by dihydrofolate reductase: JVH1_26040.
* Dihydrofolate <=> Folate. Dihydrofolate + NADP+ <=> Folate + NADPH + H+ (R02236, EC 1.5.1.3). Catalysed by dihydrofolate reductase: JVH1_26040.
* Thiosulfate <=> Sulfite. Thiosulfate + Cyanide ion <=> Sulfite + Thiocyanate (R01931, EC 2.8.1.1). Catalysed by thiosulfate/3-mercaptopyruvate sulfurtransferase: JVH1_12000.
* Adenylyl sulfate <=> P1,P4-Bis(5'-adenosyl)tetraphosphate. Adenylyl sulfate + ATP <=> Sulfate + P1,P4-Bis(5'-adenosyl)tetraphosphate (R01618, EC 2.7.7.53). Catalysed by ATP adenylyltransferase: JVH1_01580.
* AMP <=> Adenosine. ATP + Adenosine <=> ADP + AMP (R00185, EC 2.7.1.20). Catalysed by adenosine kinase: JVH1_32030.
* Adenosine <=> Adenine. Adenosine + H2O <=> Adenine + D-Ribose (R01245, EC 3.2.2.1). Catalysed by purine nucleosidase: JVH1_00315.
* Adenosine <=> Adenine. Adenosine + Orthophosphate <=> Adenine + alpha-D-Ribose 1-phosphate (R01561, EC 2.4.2.1). Catalysed by purine-nucleoside phosphorylase: JVH1_05035; purine-nucleoside/S-methyl-5'-thioadenosine phosphorylase / adenosine deaminase: pgeF.
* AMP <=> Adenine. AMP + Diphosphate <=> Adenine + 5-Phospho-alpha-D-ribose 1-diphosphate (R00190, EC 2.4.2.7). Catalysed by adenine phosphoribosyltransferase: JVH1_01480.
* P1,P4-Bis(5'-adenosyl)tetraphosphate <=> ADP. ADP + ATP <=> Orthophosphate + P1,P4-Bis(5'-adenosyl)tetraphosphate (R00126, EC 2.7.7.53). Catalysed by ATP adenylyltransferase: JVH1_01580.
* ATP <=> AMP. ATP + H2O <=> AMP + Diphosphate (R00087, EC 3.6.1.9). Catalysed by nucleoside triphosphate diphosphatase: JVH1_07575.
* dATP <=> dADP. dATP + Pyruvate <=> dADP + Phosphoenolpyruvate (R01138, EC 2.7.1.40). Catalysed by pyruvate kinase: pyk.
* dAMP <=> Deoxyadenosine. dAMP + H2O <=> Deoxyadenosine + Orthophosphate (R02088, EC 3.1.3.5). Catalysed by 5'-nucleotidase: JVH1_15830; 5'-nucleotidase: JVH1_26120; 5'/3'-nucleotidase: surE.
* Deoxyadenosine <=> Deoxyinosine. Deoxyadenosine + H2O <=> Deoxyinosine + Ammonia (R02556, EC 3.5.4.4). Catalysed by adenosine deaminase: JVH1_05070.
* Deoxyadenosine <=> Adenine. Deoxyadenosine + Orthophosphate <=> Adenine + 2-Deoxy-D-ribose 1-phosphate (R02557, EC 2.4.2.1). Catalysed by purine-nucleoside phosphorylase: JVH1_05035.
* Dimethyl sulfone <=> Methanesulfonic acid. Dimethyl sulfone + 2 Reduced FMN + 2 Oxygen <=> Methanesulfonic acid + Formaldehyde + 2 FMN + 2 H2O (R10203, EC 1.14.14.35). Catalysed by dimethylsulfone monooxygenase: sfnG (JVH1_25080), JVH1_28495.
* Methanesulfonic acid <=> Sulfite. Methanesulfonic acid + NADH + H+ + Oxygen <=> Formaldehyde + NAD+ + Sulfite + H2O (R09513, EC 1.14.13.111). Catalysed by toluene monooxygenase system ferredoxin subunit: isoC.
* Methanethiol <=> Dimethyl sulfide. S-Adenosyl-L-methionine + Methanethiol <=> S-Adenosyl-L-homocysteine + Dimethyl sulfide (R11546, EC 2.1.1.334). Catalysed by methanethiol S-methyltransferase: mddA (JVH1_29090).
* Cob(I)yrinate a,c diamide <=> Adenosyl cobyrinate a,c diamide. Cob(I)yrinate a,c diamide + ATP <=> Adenosyl cobyrinate a,c diamide + Triphosphate (R05220, EC 2.5.1.17). Catalysed by cob(I)alamin adenosyltransferase: JVH1_30005; cob(I)alamin adenosyltransferase: cobO.
* 1-(5'-Phosphoribosyl)-5-amino-4-imidazolecarboxamide <=> 5-Amino-4-imidazolecarboxyamide. 1-(5'-Phosphoribosyl)-5-amino-4-imidazolecarboxamide + Diphosphate <=> 5-Amino-4-imidazolecarboxyamide + 5-Phospho-alpha-D-ribose 1-diphosphate (R04378, EC 2.4.2.7). Catalysed by adenine phosphoribosyltransferase: JVH1_01480.
* Inosine <=> Hypoxanthine. Inosine + H2O <=> Hypoxanthine + D-Ribose (R01770, EC 3.2.2.1). Catalysed by purine nucleosidase: JVH1_00315.
* Hypoxanthine <=> Adenine. Adenine + H2O <=> Hypoxanthine + Ammonia (R01244, EC 3.5.4.2). Catalysed by adenine deaminase: JVH1_06195.
* Hypoxanthine <=> Deoxyinosine. Deoxyinosine + Orthophosphate <=> Hypoxanthine + 2-Deoxy-D-ribose 1-phosphate (R02748, EC 2.4.2.1). Catalysed by purine-nucleoside phosphorylase: JVH1_05035.
* IMP <=> Hypoxanthine. IMP + Diphosphate <=> Hypoxanthine + 5-Phospho-alpha-D-ribose 1-diphosphate (R01132, EC 2.4.2.8). Catalysed by hypoxanthine phosphoribosyltransferase: hpt.
* IMP <=> GMP. IMP + Ammonia + NADP+ <=> GMP + NADPH + H+ (R01134, EC 1.7.1.7). Catalysed by GMP reductase: JVH1_00280.
* Dimethylallyl diphosphate <=> tRNA containing 6-isopentenyladenosine. Dimethylallyl diphosphate + tRNA adenine <=> Diphosphate + tRNA containing 6-isopentenyladenosine (R01122, EC 2.5.1.75). Catalysed by tRNA dimethylallyltransferase: miaA (JVH1_02125).
* 3-Methyl-2-oxobutanoic acid <=> L-Valine. L-Valine + Pyruvate <=> 3-Methyl-2-oxobutanoic acid + L-Alanine (R01215, EC 2.6.1.66). Catalysed by alanine-synthesizing transaminase: JVH1_09075.
* 3-Methyl-2-oxobutanoic acid <=> L-Valine. L-Valine + H2O + NAD+ <=> 3-Methyl-2-oxobutanoic acid + Ammonia + NADH + H+ (R01434, EC 1.4.1.23). Catalysed by valine dehydrogenase (NAD+): JVH1_29200.
* 3-Methyl-2-oxobutanoic acid <=> [Dihydrolipoyllysine-residue (2-methylpropanoyl)transferase] S-(2-methylpropanoyl)dihydrolipoyllysine. 3-Methyl-2-oxobutanoic acid + Enzyme N6-(lipoyl)lysine <=> [Dihydrolipoyllysine-residue (2-methylpropanoyl)transferase] S-(2-methylpropanoyl)dihydrolipoyllysine + CO2 (R01701, EC 1.2.4.4). Catalysed by 2-oxoisovalerate dehydrogenase E1 component subunit alpha: pdhA; 2-oxoisovalerate dehydrogenase E1 component subunit beta: JVH1_20720; 2-oxoisovalerate dehydrogenase E1 component: JVH1_20900.
* 2-Oxobutanoate <=> 2-(alpha-Hydroxypropyl)thiamine diphosphate. 2-Oxobutanoate + Thiamin diphosphate <=> 2-(alpha-Hydroxypropyl)thiamine diphosphate + CO2 (R10996, EC 1.2.4.4). Catalysed by 2-oxoisovalerate dehydrogenase E1 component subunit alpha: pdhA; 2-oxoisovalerate dehydrogenase E1 component subunit beta: JVH1_20720; 2-oxoisovalerate dehydrogenase E1 component: JVH1_20900.
* 2-(alpha-Hydroxypropyl)thiamine diphosphate <=> Enzyme N6-(S-propyldihydrolipoyl)lysine. 2-(alpha-Hydroxypropyl)thiamine diphosphate + Enzyme N6-(lipoyl)lysine <=> Enzyme N6-(S-propyldihydrolipoyl)lysine + Thiamin diphosphate (R10997, EC 1.2.4.4). Catalysed by 2-oxoisovalerate dehydrogenase E1 component subunit alpha: pdhA; 2-oxoisovalerate dehydrogenase E1 component subunit beta: JVH1_20720; 2-oxoisovalerate dehydrogenase E1 component: JVH1_20900.
* (S)-3-Methyl-2-oxopentanoic acid <=> [Dihydrolipoyllysine-residue (2-methylpropanoyl)transferase] S-(2-methylbutanoyl)dihydrolipoyllysine. (S)-3-Methyl-2-oxopentanoic acid + Enzyme N6-(lipoyl)lysine <=> [Dihydrolipoyllysine-residue (2-methylpropanoyl)transferase] S-(2-methylbutanoyl)dihydrolipoyllysine + CO2 (R04225, EC 1.2.4.4). Catalysed by 2-oxoisovalerate dehydrogenase E1 component subunit alpha: pdhA; 2-oxoisovalerate dehydrogenase E1 component subunit beta: JVH1_20720; 2-oxoisovalerate dehydrogenase E1 component: JVH1_20900.
* (S)-2-Methylbutanoyl-CoA <=> [Dihydrolipoyllysine-residue (2-methylpropanoyl)transferase] S-(2-methylbutanoyl)dihydrolipoyllysine. (S)-2-Methylbutanoyl-CoA + Enzyme N6-(dihydrolipoyl)lysine <=> CoA + [Dihydrolipoyllysine-residue (2-methylpropanoyl)transferase] S-(2-methylbutanoyl)dihydrolipoyllysine (R03174, EC 2.3.1.168). Catalysed by 2-oxoisovalerate dehydrogenase E2 component (dihydrolipoyl transacylase): JVH1_29450.
* D-Fructose <=> D-Fructose 6-phosphate. ATP + D-Fructose <=> ADP + D-Fructose 6-phosphate (R00760, EC 2.7.1.4). Catalysed by fructokinase: JVH1_22860.
* D-Fructose 1-phosphate <=> Glycerone phosphate. D-Fructose 1-phosphate <=> Glycerone phosphate + D-Glyceraldehyde (R02568, EC 4.1.2.13). Catalysed by fructose-bisphosphate aldolase, class II: fbaA.
* D-Fructose 1-phosphate <=> D-Fructose 1,6-bisphosphate. ATP + D-Fructose 1-phosphate <=> ADP + D-Fructose 1,6-bisphosphate (R13203, EC 2.7.1.56). Catalysed by 1-phosphofructokinase: pfkB (JVH1_02085).
* D-Fructose <=> D-Fructose 1-phosphate. Protein N(pi)-phospho-L-histidine + D-Fructose <=> Protein histidine + D-Fructose 1-phosphate (R03232, EC 2.7.1.202). Catalysed by fructose PTS system EIIBC or EIIC component: JVH1_02090.
* alpha-D-Glucose <=> beta-D-Glucose (R01602, EC 5.1.3.3). Catalysed by aldose 1-epimerase: JVH1_11335.
* beta-D-Glucose <=> beta-D-Glucose 6-phosphate. ATP + beta-D-Glucose <=> ADP + beta-D-Glucose 6-phosphate (R01600, EC 2.7.1.2). Catalysed by glucokinase: JVH1_10380, JVH1_32145.
* beta-D-Glucose <=> beta-D-Glucose 6-phosphate. Polyphosphate + beta-D-Glucose <=> Polyphosphate + beta-D-Glucose 6-phosphate (R02187, EC 2.7.1.63). Catalysed by polyphosphate glucokinase: ppgK.
* alpha-D-Glucose 6-phosphate <=> alpha-D-Glucose. Protein N(pi)-phospho-L-histidine + D-Glucose <=> Protein histidine + alpha-D-Glucose 6-phosphate (R02738, EC 2.7.1.199). Catalysed by sugar PTS system EIIA component: JVH1_29580.
* CTP <=> CMP. CTP + H2O <=> CMP + Diphosphate (R00515, EC 3.6.1.9, 3.6.1.-). Catalysed by nucleoside triphosphate diphosphatase: JVH1_07575; nucleoside triphosphate pyrophosphatase: JVH1_04855.
* CMP <=> Cytidine. CMP + H2O <=> Cytidine + Orthophosphate (R00511, EC 3.1.3.5). Catalysed by 5'-nucleotidase: JVH1_15830; 5'-nucleotidase: JVH1_26120; 5'/3'-nucleotidase: surE.
* Cytidine <=> Uridine. Cytidine + H2O <=> Uridine + Ammonia (R01878, EC 3.5.4.5). Catalysed by cytidine deaminase: JVH1_05080.
* Uracil <=> Cytosine. Cytosine + H2O <=> Uracil + Ammonia (R00974, EC 3.5.4.1). Catalysed by cytosine/creatinine deaminase: JVH1_10550.
* CDP <=> CMP. ATP + CMP <=> ADP + CDP (R00512, EC 2.7.4.25). Catalysed by CMP/dCMP kinase: cmk (JVH1_33115).
* dCTP <=> dUTP. dCTP + H2O <=> dUTP + Ammonia (R02325, EC 3.5.4.13). Catalysed by dCTP deaminase: dcd (JVH1_09690).
* dUDP <=> dUMP. ATP + dUMP <=> ADP + dUDP (R02098, EC 2.7.4.9). Catalysed by dTMP kinase: JVH1_04690.
* Cadaverine <=> 5-Aminopentanal. Cadaverine + H2O + Oxygen <=> 5-Aminopentanal + Ammonia + Hydrogen peroxide (R06740, EC 1.4.3.21). Catalysed by primary-amine oxidase: JVH1_08345, JVH1_22735.
* L-Serine <=> L-Cysteine. L-Serine + Hydrogen sulfide <=> L-Cysteine + H2O (R00891, EC 4.2.1.22). Catalysed by cystathionine beta-synthase: JVH1_07140.
* L-Serine <=> 5,10-Methylenetetrahydromethanopterin. L-Serine + 5,6,7,8-Tetrahydromethanopterin <=> 5,10-Methylenetetrahydromethanopterin + Glycine + H2O (R09099, EC 2.1.2.1). Catalysed by glycine hydroxymethyltransferase: glyA.
* D-Glycerate <=> 2-Hydroxy-3-oxopropanoate. D-Glycerate + NAD+ <=> 2-Hydroxy-3-oxopropanoate + NADH + H+ (R01745, EC 1.1.1.60). Catalysed by 2-hydroxy-3-oxopropionate reductase: JVH1_24290.
* D-Glycerate <=> 2-Hydroxy-3-oxopropanoate. D-Glycerate + NADP+ <=> 2-Hydroxy-3-oxopropanoate + NADPH + H+ (R01747, EC 1.1.1.60). Catalysed by 2-hydroxy-3-oxopropionate reductase: JVH1_24290.
* Chitobiose <=> N-Acetyl-D-glucosamine. Chitobiose + H2O <=> 2 N-Acetyl-D-glucosamine (R00022, EC 3.2.1.52). Catalysed by beta-N-acetylhexosaminidase: JVH1_10325.
* Uroporphyrinogen I <=> Coproporphyrinogen I. Uroporphyrinogen I <=> Coproporphyrinogen I + 4 CO2 (R04972, EC 4.1.1.37). Catalysed by uroporphyrinogen decarboxylase: hemE.
* Protoporphyrin <=> Magnesium protoporphyrin. ATP + Protoporphyrin + Magnesium cation + H2O <=> ADP + Orthophosphate + Magnesium protoporphyrin + 2 H+ (R03877, EC 6.6.1.1). Catalysed by magnesium chelatase subunit D: JVH1_03305; magnesium chelatase subunit I: JVH1_08385.
* Heme <=> Heme O. Heme + H2O + trans,trans-Farnesyl diphosphate <=> Heme O + Diphosphate (R07411, EC 2.5.1.141). Catalysed by heme o synthase: JVH1_00550.
* Heme O <=> Heme A. Heme O + H2O + 2 Acceptor <=> Heme A + 2 Reduced acceptor (R07412, EC 1.17.99.9). Catalysed by heme a synthase: JVH1_00535.
* Heme <=> Biliverdin. Heme + 6 Reduced ferredoxin + 3 Oxygen + 6 H+ <=> Biliverdin + Fe2+ + CO + 6 Oxidized ferredoxin + 3 H2O (R11579, EC 1.14.15.20). Catalysed by heme oxygenase (biliverdin-producing, ferredoxin): JVH1_33320.
* Hydroxyproline <=> L-1-Pyrroline-3-hydroxy-5-carboxylate. Hydroxyproline + NAD+ <=> L-1-Pyrroline-3-hydroxy-5-carboxylate + NADH + H+ (R03291, EC 1.5.1.2). Catalysed by pyrroline-5-carboxylate reductase: proC.
* Hydroxyproline <=> L-1-Pyrroline-3-hydroxy-5-carboxylate. Hydroxyproline + NADP+ <=> L-1-Pyrroline-3-hydroxy-5-carboxylate + NADPH + H+ (R03293, EC 1.5.1.2). Catalysed by pyrroline-5-carboxylate reductase: proC.
* L-Proline <=> D-Proline (R01255, EC 5.1.1.4). Catalysed by proline racemase: JVH1_13505.
* alpha-D-Ribose 1-phosphate <=> D-Ribose 5-phosphate (R01057, EC 5.4.2.2). Catalysed by phosphoglucomutase: pgm.
* UMP <=> UTP. UTP + H2O <=> UMP + Diphosphate (R00662, EC 3.6.1.9, 3.6.1.-). Catalysed by nucleoside triphosphate diphosphatase: JVH1_07575; nucleoside triphosphate pyrophosphatase: JVH1_04855.
* UMP <=> Uridine. UMP + H2O <=> Uridine + Orthophosphate (R00963, EC 3.1.3.5). Catalysed by 5'-nucleotidase: JVH1_15830; 5'-nucleotidase: JVH1_26120; 5'/3'-nucleotidase: surE.
* UMP <=> Uracil. UMP + Diphosphate <=> Uracil + 5-Phospho-alpha-D-ribose 1-diphosphate (R00966, EC 2.4.2.9). Catalysed by uracil phosphoribosyltransferase: upp (JVH1_05045), upp (JVH1_36180); pyrimidine operon attenuation protein / uracil phosphoribosyltransferase: pyrR (JVH1_00750).
* Thiamin diphosphate <=> Thiamin monophosphate. Thiamin diphosphate + H2O <=> Thiamin monophosphate + Orthophosphate (R00615, EC 3.6.1.-). Catalysed by ribosome biogenesis GTPase / thiamine phosphate phosphatase: rsgA.
* 1-Phosphatidyl-D-myo-inositol <=> Inositol 1-phosphate. 1-Phosphatidyl-D-myo-inositol + H2O <=> Inositol 1-phosphate + 1,2-Diacyl-sn-glycerol (R03332, EC 3.1.4.3). Catalysed by phospholipase C: JVH1_24800.
* myo-Inositol <=> 2,4,6/3,5-Pentahydroxycyclohexanone. myo-Inositol + NAD+ <=> 2,4,6/3,5-Pentahydroxycyclohexanone + NADH + H+ (R01183, EC 1.1.1.18). Catalysed by myo-inositol 2-dehydrogenase / D-chiro-inositol 1-dehydrogenase: JVH1_09960, JVH1_17095.
* 3D-3,5/4-Trihydroxycyclohexane-1,2-dione <=> 5-Deoxy-D-glucuronate. 3D-3,5/4-Trihydroxycyclohexane-1,2-dione + H2O <=> 5-Deoxy-D-glucuronate (R08603, EC 3.7.1.22). Catalysed by 3D-(3,5/4)-trihydroxycyclohexane-1,2-dione acylhydrolase (decyclizing): iolD (JVH1_35020).
* 1-Phosphatidyl-D-myo-inositol <=> Phosphatidyl-myo-inositol monomannoside. GDP-D-mannose + 1-Phosphatidyl-D-myo-inositol <=> GDP + Phosphatidyl-myo-inositol monomannoside (R12038, EC 2.4.1.345). Catalysed by phosphatidyl-myo-inositol alpha-mannosyltransferase: JVH1_01565.
* Phosphatidyl-myo-inositol monomannoside <=> Triacylated phosphatidyl-myo-inositol monomannoside. Acyl-CoA + Phosphatidyl-myo-inositol monomannoside <=> CoA + Triacylated phosphatidyl-myo-inositol monomannoside (R12039, EC 2.3.1.265). Catalysed by phosphatidylinositol dimannoside acyltransferase: JVH1_01570.
* Triacylated phosphatidyl-myo-inositol monomannoside <=> Triacylated phosphatidyl-myo-inositol dimannoside. GDP-D-mannose + Triacylated phosphatidyl-myo-inositol monomannoside <=> GDP + Triacylated phosphatidyl-myo-inositol dimannoside (R12041, EC 2.4.1.346). Catalysed by phosphatidyl-myo-inositol dimannoside synthase: JVH1_32115.
* Triacylated phosphatidyl-myo-inositol dimannoside <=> Triacylated phosphatidyl-myo-inositol trimannoside. GDP-D-mannose + Triacylated phosphatidyl-myo-inositol dimannoside <=> GDP + Triacylated phosphatidyl-myo-inositol trimannoside (R11994, EC 2.4.1.-). Catalysed by alpha-1,6-mannosyltransferase: JVH1_16195.
* Phosphatidyl-myo-inositol monomannoside <=> Phosphatidyl-myo-inositol dimannoside. GDP-D-mannose + Phosphatidyl-myo-inositol monomannoside <=> GDP + Phosphatidyl-myo-inositol dimannoside (R12040, EC 2.4.1.346). Catalysed by phosphatidyl-myo-inositol dimannoside synthase: JVH1_32115.
* Phosphatidyl-myo-inositol dimannoside <=> Triacylated phosphatidyl-myo-inositol dimannoside. Acyl-CoA + Phosphatidyl-myo-inositol dimannoside <=> CoA + Triacylated phosphatidyl-myo-inositol dimannoside (R12042, EC 2.3.1.265). Catalysed by phosphatidylinositol dimannoside acyltransferase: JVH1_01570.
* Menaquinone <=> Menaquinol. Menaquinone + H+ + NADH <=> Menaquinol + NAD+ (R02964, EC 1.6.5.2). Catalysed by NAD(P)H dehydrogenase (quinone): JVH1_04545; NAD(P)H dehydrogenase (quinone): JVH1_37915.
* 4-Hydroxybenzoate <=> 4-Hydroxybenzaldehyde. 4-Hydroxybenzaldehyde + NAD+ + H2O <=> 4-Hydroxybenzoate + NADH + H+ (R01293, EC 1.2.1.28). Catalysed by benzaldehyde dehydrogenase (NAD): JVH1_23530.
* 4-Hydroxybenzoate <=> 3,4-Dihydroxybenzoate. 4-Hydroxybenzoate + Oxygen + NADPH + H+ <=> 3,4-Dihydroxybenzoate + NADP+ + H2O (R01298, EC 1.14.13.2). Catalysed by p-hydroxybenzoate 3-monooxygenase: JVH1_24490.
* 2-Polyprenyl-6-methoxy-1,4-benzoquinone <=> 2-Polyprenyl-3-methyl-6-methoxy-1,4-benzoquinone. 2-Polyprenyl-6-methoxy-1,4-benzoquinone + S-Adenosyl-L-methionine <=> 2-Polyprenyl-3-methyl-6-methoxy-1,4-benzoquinone + S-Adenosyl-L-homocysteine (R08774). Catalysed by demethylmenaquinone methyltransferase / 2-methoxy-6-polyprenyl-1,4-benzoquinol methylase: JVH1_27320.
* Links Ubiquinol and Ubiquinone. 2 Ubiquinol + Oxygen + 4 H+ <=> 2 Ubiquinone + 2 H2O + 4 H+ (R11325, EC 7.1.1.7). Catalysed by cytochrome bd ubiquinol oxidase subunit I: JVH1_12040; cytochrome bd ubiquinol oxidase subunit II: cydB (JVH1_12035).
* UDP-N-acetylmuramoyl-L-alanyl-gamma-D-glutamyl-meso-2,6-diaminopimelate <=> UDP-N-acetylmuramoyl-L-alanyl-D-glutamyl-6-carboxy-L-lysyl-D-alanyl-D-alanine. ATP + UDP-N-acetylmuramoyl-L-alanyl-gamma-D-glutamyl-meso-2,6-diaminopimelate + D-Alanyl-D-alanine <=> ADP + Orthophosphate + UDP-N-acetylmuramoyl-L-alanyl-D-glutamyl-6-carboxy-L-lysyl-D-alanyl-D-alanine (R04617, EC 6.3.2.10). Catalysed by UDP-N-acetylmuramoyl-tripeptide--D-alanyl-D-alanine ligase: murF (JVH1_32265).
* UDP-N-acetylmuramoyl-L-alanyl-D-glutamyl-6-carboxy-L-lysyl-D-alanyl-D-alanine <=> Undecaprenyl-diphospho-N-acetylmuramoyl-L-alanyl-D-glutamyl-meso-2,6-diaminopimeloyl-D-alanyl-D-alanine. UDP-N-acetylmuramoyl-L-alanyl-D-glutamyl-6-carboxy-L-lysyl-D-alanyl-D-alanine + di-trans,poly-cis-Undecaprenyl phosphate <=> UMP + Undecaprenyl-diphospho-N-acetylmuramoyl-L-alanyl-D-glutamyl-meso-2,6-diaminopimeloyl-D-alanyl-D-alanine (R05630, EC 2.7.8.13). Catalysed by phospho-N-acetylmuramoyl-pentapeptide-transferase: mraY (JVH1_32270).
* Undecaprenyl-diphospho-N-acetylmuramoyl-L-alanyl-D-glutamyl-meso-2,6-diaminopimeloyl-D-alanyl-D-alanine <=> Undecaprenyl-diphospho-N-acetylmuramoyl-(N-acetylglucosamine)-L-alanyl-D-glutamyl-meso-2,6-diaminopimeloyl-D-alanyl-D-alanine. Undecaprenyl-diphospho-N-acetylmuramoyl-L-alanyl-D-glutamyl-meso-2,6-diaminopimeloyl-D-alanyl-D-alanine + UDP-N-acetyl-alpha-D-glucosamine <=> Undecaprenyl-diphospho-N-acetylmuramoyl-(N-acetylglucosamine)-L-alanyl-D-glutamyl-meso-2,6-diaminopimeloyl-D-alanyl-D-alanine + UDP (R05032, EC 2.4.1.227). Catalysed by UDP-N-acetylglucosamine--N-acetylmuramyl-(pentapeptide) pyrophosphoryl-undecaprenol N-acetylglucosamine transferase: murG (JVH1_32285).
* UDP-glucose <=> D-Glucose 1-phosphate. UDP-glucose + H2O <=> UMP + D-Glucose 1-phosphate (R00287, EC 3.6.1.9). Catalysed by nucleoside triphosphate diphosphatase: JVH1_07575.
* Sucrose <=> D-Glucose + D-Fructose. Sucrose + H2O <=> D-Fructose + D-Glucose (R00801, EC 3.2.1.20). Catalysed by alpha-glucosidase: JVH1_30400.
* alpha,alpha-Trehalose <=> D-Glucose. alpha,alpha-Trehalose + H2O <=> 2 D-Glucose (R00010, EC 3.2.1.28). Catalysed by alpha,alpha-trehalase: JVH1_12630.
* alpha,alpha'-Trehalose 6-phosphate <=> alpha,alpha-Trehalose. alpha,alpha'-Trehalose 6-phosphate + H2O <=> alpha,alpha-Trehalose + Orthophosphate (R02778, EC 3.1.3.12). Catalysed by trehalose 6-phosphate phosphatase: otsB (JVH1_37415).
* Cellobiose <=> D-Glucose. Cellobiose + H2O <=> 2 D-Glucose (R00306, EC 3.2.1.21). Catalysed by beta-glucosidase: JVH1_22260; beta-glucosidase: JVH1_32565.
* Cellodextrin <=> Cellobiose. Cellodextrin + (n-2) H2O <=> (n-2) D-Glucose + Cellobiose (R02887, EC 3.2.1.21). Catalysed by beta-glucosidase: JVH1_22260; beta-glucosidase: JVH1_32565.
* beta-D-Glucoside <=> D-Glucose. beta-D-Glucoside + H2O <=> D-Glucose + ROH (R03527, EC 3.2.1.21). Catalysed by beta-glucosidase: JVH1_22260; beta-glucosidase: JVH1_32565.
* D-Glucuronolactone <=> D-Glucarate. D-Glucuronolactone + NAD+ + 2 H2O <=> D-Glucarate + NADH + H+ (R02957, EC 1.2.1.3). Catalysed by aldehyde dehydrogenase (NAD+): JVH1_10395.
* D-Glucarate <=> 5-Dehydro-4-deoxy-D-glucarate. D-Glucarate <=> 5-Dehydro-4-deoxy-D-glucarate + H2O (R02752, EC 4.2.1.40). Catalysed by glucarate dehydratase: gudD (JVH1_16810), JVH1_17640.
* 5-Dehydro-4-deoxy-D-glucarate <=> 2,5-Dioxopentanoate. 5-Dehydro-4-deoxy-D-glucarate <=> 2,5-Dioxopentanoate + H2O + CO2 (R02279, EC 4.2.1.41). Catalysed by 5-dehydro-4-deoxyglucarate dehydratase: JVH1_17645, kdgD (JVH1_20885).
* 2,5-Dioxopentanoate <=> 2-Oxoglutarate. 2,5-Dioxopentanoate + NAD+ + H2O <=> 2-Oxoglutarate + NADH + H+ (R11768, EC 1.2.1.-). Catalysed by alpha-ketoglutaric semialdehyde dehydrogenase: JVH1_14460.
* 5-Dehydro-4-deoxy-D-glucarate <=> 2-Hydroxy-3-oxopropanoate. 5-Dehydro-4-deoxy-D-glucarate <=> Pyruvate + 2-Hydroxy-3-oxopropanoate (R02754, EC 4.1.2.20). Catalysed by 2-dehydro-3-deoxyglucarate aldolase: JVH1_35015.
* D-Glucarate <=> 2-Dehydro-3-deoxy-D-glucarate. D-Glucarate <=> 2-Dehydro-3-deoxy-D-glucarate + H2O (R08056, EC 4.2.1.40). Catalysed by glucarate dehydratase: gudD, JVH1_17640.
* L-Xylulose <=> L-Xylulose 1-phosphate. ATP + L-Xylulose <=> ADP + L-Xylulose 1-phosphate (R01902, EC 2.7.1.5). Catalysed by rhamnulokinase: JVH1_15995.
* L-Arabinose <=> L-Ribulose (R01761, EC 5.3.1.4). Catalysed by L-arabinose isomerase: JVH1_16005.
* O-Succinyl-L-homoserine <=> 2-Oxobutanoate. O-Succinyl-L-homoserine + H2O <=> 2-Oxobutanoate + Succinate + Ammonia (R00999, EC 2.5.1.48). Catalysed by cystathionine gamma-synthase: JVH1_07130.
* O-Succinyl-L-homoserine <=> L-Homocysteine. O-Succinyl-L-homoserine + Hydrogen sulfide <=> L-Homocysteine + Succinate (R01288, EC 2.5.1.48, 2.5.1.-). Catalysed by cystathionine gamma-synthase: JVH1_07130; O-succinylhomoserine sulfhydrylase: JVH1_26100.
* Toluate <=> cis-1,2-Dihydroxy-4-methylcyclohexa-3,5-diene-1-carboxylate. Toluate + Oxygen + NADPH + H+ <=> cis-1,2-Dihydroxy-4-methylcyclohexa-3,5-diene-1-carboxylate + NADP+ (R05291, EC 1.14.12.-). Catalysed by benzoate/toluate 1,2-dioxygenase subunit alpha: benA; benzoate/toluate 1,2-dioxygenase subunit beta: benB; benzoate/toluate 1,2-dioxygenase reductase component: benC, isoF.
* cis-1,2-Dihydroxy-4-methylcyclohexa-3,5-diene-1-carboxylate <=> 4-Methylcatechol. cis-1,2-Dihydroxy-4-methylcyclohexa-3,5-diene-1-carboxylate + NADP+ <=> 4-Methylcatechol + CO2 + NADPH + H+ (R05293, EC 1.3.1.67). Catalysed by dihydroxycyclohexadiene carboxylate dehydrogenase: JVH1_25345.
